One subsystem of iYALi4_balanced (jdtibochab/sensitivityAnalysis), a genome-scale metabolic model of Yarrowia lipolytica CLIB122: 12 reactions and 11 genes.

- ATP + Deoxyribose -> H+ + ADP + 2-Deoxy-D-ribose 5-phosphate in the cytosol. deoxyribokinase, encoded by YALI0B14927g.
- NADP+ + D-Glucose 6-phosphate -> H+ + NADPH + 6-phospho-D-glucono-1,5-lactone in the cytosol. glucose 6-phosphate dehydrogenase, encoded by YALI0E22649g.
- H2O + 6-phospho-D-glucono-1,5-lactone -> H+ + 6-Phospho-D-gluconate in the cytosol. 6-phosphogluconolactonase, encoded by YALI0C19085g or YALI0E11671g.
- NADP+ + 6-Phospho-D-gluconate -> NADPH + CO2 + D-Ribulose 5-phosphate in the cytosol. phosphogluconate dehydrogenase, encoded by YALI0B15598g.
- D-Ribulose 5-phosphate <-> Alpha-D-Ribose 5-phosphate in the cytosol. ribose-5-phosphate isomerase, encoded by YALI0B06941g.
- Alpha-D-Ribose 5-phosphate + D-Xylulose 5-phosphate <-> Glyceraldehyde 3-phosphate + Sedoheptulose 7-phosphate in the cytosol. transketolase 1, encoded by YALI0E06479g.
- Glyceraldehyde 3-phosphate + Sedoheptulose 7-phosphate <-> D-Erythrose 4-phosphate + D-Fructose 6-phosphate in the cytosol. transaldolase, encoded by YALI0F15587g.
- D-Erythrose 4-phosphate + D-Xylulose 5-phosphate <-> D-Fructose 6-phosphate + Glyceraldehyde 3-phosphate in the cytosol. transketolase 2, encoded by YALI0E06479g.
- ATP + Sedoheptulose 7-phosphate -> H+ + ADP + Sedoheptulose 1,7-bisphosphate in the cytosol. phosphofructokinase (s7p), encoded by YALI0D16357g.
- D-Ribulose 5-phosphate <-> D-Xylulose 5-phosphate in the cytosol. ribulose 5-phosphate 3-epimerase, encoded by YALI0C11880g.
- ATP + D-Ribose -> H+ + ADP + Alpha-D-Ribose 5-phosphate in the cytosol. ribokinase, encoded by YALI0B14927g.
- ATP + D-Gluconate -> H+ + ADP + 6-Phospho-D-gluconate in the cytosol. ATP:D-Gluconate 6-phosphotransferase, encoded by YALI0F07821g.

Subsystem: Pentose phosphate pathway